# 2-Oxocarboxylic acid metabolism - Phaeobacter inhibens 2.10
KEGG pathway pgl01210
Organism: Phaeobacter inhibens 2.10 (Prokaryotes > Bacteria > Alphaproteobacteria > Phaeobacter)
Derived from the reference map by orthology, which does not show that the pathway is active here.
Class: Pathway map

2-Oxocarboxylic acids, also called 2-oxo acids and alpha-keto acids, are the most elementary set of metabolites that includes pyruvate (2-oxopropanoate), 2-oxobutanoate, oxaloacetate (2-oxosuccinate) and 2-oxoglutarate. This diagram illustrates the architecture of chain extension and modification reaction modules for 2-oxocarboxylic acids. The chain extension module RM001 is a tricarboxylic pathway where acetyl-CoA derived carbon is used to extend the chain length by one. The chain modification modules RM002 (including RM032) and RM033, together with a reductive amination step (RC00006 or RC00036), generate basic and branched-chain amino acids, respectively. The modification module RM030 is used in the biosynthesis of glucosinolates, a class of plant secondary metabolites, for conversion to oxime followed by addition of thio-glucose moiety. Furthermore, the chain extension from 2-oxoadipate to 2-oxosuberate is followed by coenzyme B biosynthesis in methonogenic archaea.

Valine/isoleucine biosynthesis, pyruvate => valine / 2-oxobutanoate => isoleucine (module M00019, complete in this genome):
Step 1: Pyruvate => (S)-2-Acetolactate. (S)-2-Acetolactate + CO2 <=> 2 Pyruvate (R00226, EC 2.2.1.6). Catalysed by acetolactate synthase I/II/III large subunit: PGA2_239p2050, budB (PGA2_c12330), ilvI (PGA2_c19100); acetolactate synthase I/III small subunit: ilvH (PGA2_c19110).
Step 2: (S)-2-Acetolactate <=> 3-Hydroxy-3-methyl-2-oxobutanoic acid (R05071, EC 1.1.1.86). Catalysed by ketol-acid reductoisomerase: ilvC (PGA2_c06140).
Step 3: 3-Hydroxy-3-methyl-2-oxobutanoic acid => (R)-2,3-Dihydroxy-3-methylbutanoate. (R)-2,3-Dihydroxy-3-methylbutanoate + NADP+ <=> 3-Hydroxy-3-methyl-2-oxobutanoic acid + NADPH + H+ (R04440, EC 1.1.1.86). Catalysed by ketol-acid reductoisomerase: ilvC.
- Alternative to steps 2-3: (S)-2-Acetolactate => (R)-2,3-Dihydroxy-3-methylbutanoate. (R)-2,3-Dihydroxy-3-methylbutanoate + NADP+ <=> (S)-2-Acetolactate + NADPH + H+ (R04439, EC 1.1.1.86). Catalysed by ketol-acid reductoisomerase: ilvC.
Step 4: (R)-2,3-Dihydroxy-3-methylbutanoate => 3-Methyl-2-oxobutanoic acid. (R)-2,3-Dihydroxy-3-methylbutanoate <=> 3-Methyl-2-oxobutanoic acid + H2O (R04441, EC 4.2.1.9). Catalysed by dihydroxy-acid dehydratase: livD (PGA2_c27410).
Step 5: 3-Methyl-2-oxobutanoic acid <=> L-Valine. L-Valine + 2-Oxoglutarate <=> 3-Methyl-2-oxobutanoic acid + L-Glutamate (R01214, EC 2.6.1.42). Catalysed by branched-chain amino acid aminotransferase: PGA2_c03570, ilvE (PGA2_c32320).
Step 6: New starting compound: 2-Oxobutanoate => (S)-2-Aceto-2-hydroxybutanoate. Pyruvate + 2-Oxobutanoate <=> (S)-2-Aceto-2-hydroxybutanoate + CO2 (R08648, EC 2.2.1.6). Catalysed by acetolactate synthase I/II/III large subunit: PGA2_239p2050, budB, ilvI; acetolactate synthase I/III small subunit: ilvH.
Step 7: (S)-2-Aceto-2-hydroxybutanoate <=> (R)-3-Hydroxy-3-methyl-2-oxopentanoate (R05069, EC 1.1.1.86). Catalysed by ketol-acid reductoisomerase: ilvC.
Step 8: (R)-3-Hydroxy-3-methyl-2-oxopentanoate => (R)-2,3-Dihydroxy-3-methylpentanoate. (R)-2,3-Dihydroxy-3-methylpentanoate + NADP+ <=> (R)-3-Hydroxy-3-methyl-2-oxopentanoate + NADPH + H+ (R05068, EC 1.1.1.86). Catalysed by ketol-acid reductoisomerase: ilvC.
Step 9: (R)-2,3-Dihydroxy-3-methylpentanoate => (S)-3-Methyl-2-oxopentanoic acid. (R)-2,3-Dihydroxy-3-methylpentanoate <=> (S)-3-Methyl-2-oxopentanoic acid + H2O (R05070, EC 4.2.1.9). Catalysed by dihydroxy-acid dehydratase: livD.
Step 10: (S)-3-Methyl-2-oxopentanoic acid <=> L-Isoleucine. L-Isoleucine + 2-Oxoglutarate <=> (S)-3-Methyl-2-oxopentanoic acid + L-Glutamate (R02199, EC 2.6.1.42). Catalysed by branched-chain amino acid aminotransferase: PGA2_c03570, ilvE.

Citrate cycle, first carbon oxidation, oxaloacetate => 2-oxoglutarate (module M00010, complete in this genome):
Step 1: Oxaloacetate + Acetyl-CoA => Citrate. Citrate + CoA <=> Acetyl-CoA + H2O + Oxaloacetate (R00351, EC 2.3.3.1, 2.3.3.5). Catalysed by citrate synthase: gltA1 (PGA2_c16800), gltA2 (PGA2_c26800).
Step 2: Citrate => Isocitrate. Citrate <=> cis-Aconitate + H2O (R01325, EC 4.2.1.3). Catalysed by aconitate hydratase: acnA (PGA2_c17920). Then: Isocitrate <=> cis-Aconitate + H2O (R01900, EC 4.2.1.3). Catalysed by aconitate hydratase: acnA. Alternatively: Citrate <=> Isocitrate (R01324, EC 4.2.1.3). Catalysed by aconitate hydratase: acnA.
Step 3: Isocitrate => 2-Oxoglutarate. Isocitrate + NADP+ <=> Oxalosuccinate + NADPH + H+ (R01899, EC 1.1.1.42). Catalysed by isocitrate dehydrogenase: icd (PGA2_c26340). Then: Oxalosuccinate <=> 2-Oxoglutarate + CO2 (R00268, EC 1.1.1.42). Catalysed by isocitrate dehydrogenase: icd. Alternatively: Isocitrate + NADP+ <=> 2-Oxoglutarate + CO2 + NADPH + H+ (R00267, EC 1.1.1.42). Catalysed by isocitrate dehydrogenase: icd.

Ornithine biosynthesis, glutamate => ornithine (module M00028, complete in this genome):
Step 1: L-Glutamate => N-Acetyl-L-glutamate. Acetyl-CoA + L-Glutamate <=> CoA + N-Acetyl-L-glutamate (R00259, EC 2.3.1.1). Catalysed by glutamate N-acetyltransferase / amino-acid N-acetyltransferase: argJ (PGA2_c32810).
Step 2: N-Acetyl-L-glutamate => N-Acetyl-L-glutamate 5-phosphate. ATP + N-Acetyl-L-glutamate <=> ADP + N-Acetyl-L-glutamate 5-phosphate (R02649, EC 2.7.2.8). Catalysed by acetylglutamate kinase: argB (PGA2_c28830).
Step 3: N-Acetyl-L-glutamate 5-phosphate => N-Acetyl-L-glutamate 5-semialdehyde. N-Acetyl-L-glutamate 5-semialdehyde + Orthophosphate + NADP+ <=> N-Acetyl-L-glutamate 5-phosphate + NADPH + H+ (R03443, EC 1.2.1.38). Catalysed by N-acetyl-gamma-glutamyl-phosphate reductase: argC (PGA2_c16880).
Step 4: N-Acetyl-L-glutamate 5-semialdehyde => N-Acetylornithine. N-Acetylornithine + 2-Oxoglutarate <=> N-Acetyl-L-glutamate 5-semialdehyde + L-Glutamate (R02283, EC 2.6.1.11). Catalysed by acetylornithine/N-succinyldiaminopimelate aminotransferase: argD (PGA2_c22260).
Step 5: N-Acetylornithine => L-Ornithine. N-Acetylornithine + H2O <=> Acetate + L-Ornithine (R00669, EC 3.5.1.16). Catalysed by acetylornithine deacetylase: argE1 (PGA2_c07610), argE2 (PGA2_c10010). Alternatively: N-Acetylornithine + L-Glutamate <=> L-Ornithine + N-Acetyl-L-glutamate (R02282, EC 2.3.1.35). Catalysed by glutamate N-acetyltransferase / amino-acid N-acetyltransferase: argJ.

Leucine biosynthesis, 2-oxoisovalerate => 2-oxoisocaproate (module M00432, complete in this genome):
Step 1: 3-Methyl-2-oxobutanoic acid + Acetyl-CoA => alpha-Isopropylmalate. alpha-Isopropylmalate + CoA <=> Acetyl-CoA + 3-Methyl-2-oxobutanoic acid + H2O (R01213, EC 2.3.3.13). Catalysed by 2-isopropylmalate synthase: PGA2_c16290, leuA (PGA2_c24500).
Step 2: alpha-Isopropylmalate => (2R,3S)-3-Isopropylmalate. alpha-Isopropylmalate <=> 2-Isopropylmaleate + H2O (R03968, EC 4.2.1.33). Catalysed by 3-isopropylmalate/(R)-2-methylmalate dehydratase large subunit: leuC (PGA2_c27690); 3-isopropylmalate/(R)-2-methylmalate dehydratase small subunit: leuD (PGA2_c27700). Then: (2R,3S)-3-Isopropylmalate <=> 2-Isopropylmaleate + H2O (R04001, EC 4.2.1.33). Catalysed by 3-isopropylmalate/(R)-2-methylmalate dehydratase large subunit: leuC; 3-isopropylmalate/(R)-2-methylmalate dehydratase small subunit: leuD.
Step 3: (2R,3S)-3-Isopropylmalate => 4-Methyl-2-oxopentanoate. (2R,3S)-3-Isopropylmalate + NAD+ <=> (2S)-2-Isopropyl-3-oxosuccinate + NADH + H+ (R04426, EC 1.1.1.85). Catalysed by 3-isopropylmalate dehydrogenase: leuB (PGA2_c27740). Then: 4-Methyl-2-oxopentanoate + CO2 <=> (2S)-2-Isopropyl-3-oxosuccinate (R01652). Non-enzymatic.

Isoleucine biosynthesis, pyruvate => 2-oxobutanoate (module M00535, partly present):
Step 1: Pyruvate => (R)-2-Methylmalate. Reaction R07399. No gene is listed for this step.
Step 2: (R)-2-Methylmalate => 2-Methylmaleate. (R)-2-Methylmalate <=> 2-Methylmaleate + H2O (R03896, EC 4.2.1.35). Catalysed by 3-isopropylmalate/(R)-2-methylmalate dehydratase large subunit: leuC; 3-isopropylmalate/(R)-2-methylmalate dehydratase small subunit: leuD.
Step 3: 2-Methylmaleate => D-erythro-3-Methylmalate. 2-Methylmaleate + H2O <=> D-erythro-3-Methylmalate (R03898, EC 4.2.1.35). Catalysed by 3-isopropylmalate/(R)-2-methylmalate dehydratase large subunit: leuC; 3-isopropylmalate/(R)-2-methylmalate dehydratase small subunit: leuD.
Step 4: D-erythro-3-Methylmalate => 2-Oxobutanoate. 2-Oxobutanoate + CO2 + NADH + H+ <=> D-erythro-3-Methylmalate + NAD+ (R00994, EC 1.1.1.85). Catalysed by 3-isopropylmalate dehydrogenase: leuB.

Further reactions:
- L-Aspartate => 4-Phospho-L-aspartate. ATP + L-Aspartate <=> ADP + 4-Phospho-L-aspartate (R00480, EC 2.7.2.4). Catalysed by aspartate kinase: lysC (PGA2_c21460).
- 4-Phospho-L-aspartate => L-Aspartate 4-semialdehyde. L-Aspartate 4-semialdehyde + Orthophosphate + NADP+ <=> 4-Phospho-L-aspartate + NADPH + H+ (R02291, EC 1.2.1.11). Catalysed by aspartate-semialdehyde dehydrogenase: asd (PGA2_c01210).
- Links 2-Oxoglutarate + L-Phenylalanine and L-Glutamate + Phenylpyruvate. L-Phenylalanine + 2-Oxoglutarate <=> Phenylpyruvate + L-Glutamate (R00694, EC 2.6.1.1). Catalysed by aspartate aminotransferase: aatA (PGA2_c20100); aspartate aminotransferase: tyrB (PGA2_c27340).
- Links 2-Oxoglutarate + L-Tyrosine and L-Glutamate + 3-(4-Hydroxyphenyl)pyruvate. L-Tyrosine + 2-Oxoglutarate <=> 3-(4-Hydroxyphenyl)pyruvate + L-Glutamate (R00734, EC 2.6.1.1). Catalysed by aspartate aminotransferase: aatA; aspartate aminotransferase: tyrB.
- 2-Oxoglutarate => Succinyl-CoA. 2-Oxoglutarate + CoA + NAD+ <=> Succinyl-CoA + CO2 + NADH + H+ (R08549, EC 1.2.1.105). Catalysed by 2-oxoglutarate dehydrogenase E1 component: sucA (PGA2_c03170); dihydrolipoyl dehydrogenase: lpdA (PGA2_95p350), lpd (PGA2_c03140), lpdA1 (PGA2_c17190); 2-oxoglutarate dehydrogenase E2 component (dihydrolipoamide succinyltransferase): sucB (PGA2_c03160).
- 2-Oxoadipate => Glutaryl-CoA. 2-Oxoadipate + CoA + NAD+ <=> Glutaryl-CoA + CO2 + NADH + H+ (R01933, EC 1.2.1.-). Catalysed by dihydrolipoyl dehydrogenase: lpdA, lpd, lpdA1; 2-oxoglutarate dehydrogenase E2 component (dihydrolipoamide succinyltransferase): sucB.
- Pyruvate => Acetyl-CoA. Pyruvate + CoA + NAD+ <=> Acetyl-CoA + CO2 + NADH + H+ (R00209, EC 1.2.1.104). Catalysed by pyruvate dehydrogenase E1 component subunit alpha: pdhA (PGA2_c17350); pyruvate dehydrogenase E1 component subunit beta: pdhB (PGA2_c17360); pyruvate dehydrogenase E1 component: PGA2_c16420; dihydrolipoyl dehydrogenase: lpdA, lpd, lpdA1; pyruvate dehydrogenase E2 component (dihydrolipoyllysine-residue acetyltransferase): pdhC (PGA2_c17370).
- 3-Methyl-2-oxobutanoic acid => 2-Methylpropanoyl-CoA. 3-Methyl-2-oxobutanoic acid + CoA + NAD+ <=> 2-Methylpropanoyl-CoA + CO2 + NADH + H+ (R01210, EC 1.2.1.25). Catalysed by dihydrolipoyl dehydrogenase: lpdA, lpd, lpdA1; 2-oxoisovalerate dehydrogenase E1 component: PGA2_c31900.
- 2-Oxobutanoate <=> (S)-2-Aminobutanoate. (S)-2-Aminobutanoate + 2-Oxoglutarate <=> 2-Oxobutanoate + L-Glutamate (R10991, EC 2.6.1.42). Catalysed by branched-chain amino acid aminotransferase: PGA2_c03570, ilvE.
- (S)-3-Methyl-2-oxopentanoic acid => (S)-2-Methylbutanoyl-CoA. (S)-3-Methyl-2-oxopentanoic acid + CoA + NAD+ <=> (S)-2-Methylbutanoyl-CoA + CO2 + NADH + H+ (R03171, EC 1.2.1.25). Catalysed by dihydrolipoyl dehydrogenase: lpdA, lpd, lpdA1; 2-oxoisovalerate dehydrogenase E1 component: PGA2_c31900.
- Oxaloacetate <=> L-Aspartate. L-Aspartate + 2-Oxoglutarate <=> Oxaloacetate + L-Glutamate (R00355, EC 2.6.1.1). Catalysed by aspartate aminotransferase: aatA; aspartate aminotransferase: tyrB.
- alpha-Isopropylmalate => (2R,3S)-3-Isopropylmalate. (2R,3S)-3-Isopropylmalate <=> alpha-Isopropylmalate (R10170, EC 4.2.1.33). Catalysed by 3-isopropylmalate/(R)-2-methylmalate dehydratase large subunit: leuC; 3-isopropylmalate/(R)-2-methylmalate dehydratase small subunit: leuD.
- (2R,3S)-3-Isopropylmalate => 4-Methyl-2-oxopentanoate. (2R,3S)-3-Isopropylmalate + NAD+ <=> 4-Methyl-2-oxopentanoate + CO2 + NADH + H+ (R10052, EC 1.1.1.85). Catalysed by 3-isopropylmalate dehydrogenase: leuB.
- 4-Methyl-2-oxopentanoate <=> L-Leucine. L-Leucine + 2-Oxoglutarate <=> 4-Methyl-2-oxopentanoate + L-Glutamate (R01090, EC 2.6.1.42). Catalysed by branched-chain amino acid aminotransferase: PGA2_c03570, ilvE.
- 4-Methyl-2-oxopentanoate => 3-Methylbutanoyl-CoA. 4-Methyl-2-oxopentanoate + CoA + NAD+ <=> 3-Methylbutanoyl-CoA + CO2 + NADH + H+ (R01651, EC 1.2.1.25). Catalysed by dihydrolipoyl dehydrogenase: lpdA, lpd, lpdA1; 2-oxoisovalerate dehydrogenase E1 component: PGA2_c31900.
- L-Alanine <=> Pyruvate. L-Alanine + Glyoxylate <=> Pyruvate + Glycine (R00369, EC 2.6.1.44). Catalysed by alanine-glyoxylate transaminase / serine-glyoxylate transaminase / serine-pyruvate transaminase: PGA2_c21960.
- 2-(2'-Methylthio)ethylmalic acid <=> 3-(2'-Methylthio)ethylmalic acid (R08620, EC 4.2.1.170). Catalysed by 3-isopropylmalate/(R)-2-methylmalate dehydratase large subunit: leuC.
- Links 2-Oxo-5-methylthiopentanoic acid and Homomethionine. 2-Oxo-5-methylthiopentanoic acid + L-Amino acid <=> Homomethionine + 2-Oxo acid (R08622, EC 2.6.1.-). Catalysed by branched-chain amino acid aminotransferase: PGA2_c03570, ilvE.
- 2-(3'-Methylthio)propylmalic acid <=> 3-(3'-Methylthio)propylmalic acid (R08624, EC 4.2.1.170). Catalysed by 3-isopropylmalate/(R)-2-methylmalate dehydratase large subunit: leuC.
- Links 2-Oxo-6-methylthiohexanoic acid and Dihomomethionine. 2-Oxo-6-methylthiohexanoic acid + L-Amino acid <=> Dihomomethionine + 2-Oxo acid (R08626, EC 2.6.1.-). Catalysed by branched-chain amino acid aminotransferase: PGA2_c03570, ilvE.
- 2-(4'-Methylthio)butylmalic acid <=> 3-(4'-Methylthio)butylmalic acid (R08628, EC 4.2.1.170). Catalysed by 3-isopropylmalate/(R)-2-methylmalate dehydratase large subunit: leuC.
- 2-(5'-Methylthio)pentylmalic acid <=> 3-(5'-Methylthio)pentylmalic acid (R08634, EC 4.2.1.170). Catalysed by 3-isopropylmalate/(R)-2-methylmalate dehydratase large subunit: leuC.
- 2-(6'-Methylthio)hexylmalic acid <=> 3-(6'-Methylthio)hexylmalic acid (R08641, EC 4.2.1.170). Catalysed by 3-isopropylmalate/(R)-2-methylmalate dehydratase large subunit: leuC.
- 2-(7'-Methylthio)heptylmalic acid <=> 3-(7'-Methylthio)heptylmalic acid (R08645, EC 4.2.1.170). Catalysed by 3-isopropylmalate/(R)-2-methylmalate dehydratase large subunit: leuC.

Modules complete in this genome:
- Valine/isoleucine biosynthesis, pyruvate => valine / 2-oxobutanoate => isoleucine (M00019)
- Ornithine biosynthesis, glutamate => ornithine (M00028)
- Citrate cycle, first carbon oxidation, oxaloacetate => 2-oxoglutarate (M00010)
- Citrate cycle, second carbon oxidation, 2-oxoglutarate => oxaloacetate (M00011)
- Leucine biosynthesis, 2-oxoisovalerate => 2-oxoisocaproate (M00432)
- Pyruvate oxidation, pyruvate => acetyl-CoA (M00307)
